One subsystem of Lactobacillus delbrueckii subsp. bulgaricus strain ND04 (Tjmoutinho/Lactobacillus), a genome-scale metabolic model of Lactobacillus delbrueckii subsp. bulgaricus: 4 reactions and 3 genes.
The model file names no subsystems; reactions are grouped by the subsystem or pathway that their identifiers have in BiGG, VMH, KEGG or MetaCyc, so a group may be only a fragment of its pathway.

1. glycine synthase, EC 1.4.4.2, 1.8.1.4, 2.1.2.10
   NAD + Glycine + Tetrahydrofolate ⇌ NADH + CO2 + NH3 + 5-10-Methylenetetrahydrofolate  (cytosol)
   Genes: 1585_._25_._peg_._1703

2. 2-Phosphoglycolate phosphohydrolase, EC 3.1.3.18
   H2O + 2-Phosphoglycolate → Phosphate + Glycolate  (cytosol)
   Genes: 1585_._25_._peg_._1974

3. Glycolate:NADP+ oxidoreductase, EC 1.1.1.26, 1.1.1.79
   NADP + Glycolate ⇌ NADPH + Glyoxalate + H+  (cytosol)
   Genes: 1585_._25_._peg_._298 and 1585_._25_._peg_._298

4. Glycolate:NAD+ oxidoreductase, EC 1.1.1.26, 1.1.1.29, 1.1.99.14
   NAD + Glycolate ⇌ NADH + Glyoxalate + H+  (cytosol)
   Genes: (1585_._25_._peg_._298 and 1585_._25_._peg_._298) or 1585_._25_._peg_._298

Subsystem: Glyoxylate and dicarboxylate metabolism